SRR9220620.asm1 (Gibbons-Lab/2021_microbiome_course_data): Citric Acid Cycle
Organism: an organism or community that the file does not name
19 reactions and 41 genes.
The model file names no subsystems; reactions are grouped by the subsystem or pathway that their identifiers have in BiGG, VMH, KEGG or MetaCyc, so a group may be only a fragment of its pathway.

1. Oxoglutarate dehydrogenase (dihydrolipoamide S-succinyltransferase) (AKGDb), EC 2.3.1.61
   CoA + S Succinyldihydrolipoamide -> Dihydrolipoamide + Succinyl-CoA  (cytosol)
   Genes: k141_15_22

2. Succinyl-CoA synthetase (ADP-forming) (SUCOAS), EC 6.2.1.5
   ATP + CoA + Succinate <-> ADP + Phosphate + Succinyl-CoA  (cytosol)
   Genes: k141_115_13 or k141_15_24 or (k141_15_23 and k141_15_24)

3. FRD, EC 1.3.5.1
   FADH2 + Fumarate -> FAD + Succinate  (cytosol)
   Genes: (k141_15_19 and k141_15_20) or (k141_123_19 and k141_123_21 and k141_123_22)

4. Fumarate reductase (FRD3), EC 1.3.99.1
   2-Demethylmenaquinol 8 + Fumarate -> 2-Demethylmenaquinone 8 + Succinate  (cytosol)
   Genes: k141_15_19 or (k141_15_19 and k141_15_20) or (k141_123_19 and k141_123_20 and k141_123_21 and k141_123_22) or (k141_15_17 and k141_15_18 and k141_15_19 and k141_15_20)

5. Fumarase (FUM), EC 4.2.1.2
   Fumarate + H2O <-> L-Malate  (cytosol)
   Genes: k141_56_72 or k141_57_32 or k141_57_33 or k141_79_17 or k141_79_18 or (k141_56_72 and k141_79_18)

6. Malate dehydrogenase (MDH), EC 1.1.1.299, 1.1.1.37
   L-Malate + NAD+ <-> H+ + NADH + Oxaloacetate  (cytosol)
   Genes: k141_17_20 or k141_83_37

7. Citrate synthase (CS), EC 2.3.3.1, 2.3.3.16, 2.3.3.3
   Acetyl-CoA + H2O + Oxaloacetate -> Citrate + CoA + H+  (cytosol)
   Genes: k141_108_68 or k141_158_12 or k141_15_15

8. Aconitate hydratase (ACONT), EC 4.2.1.3
   Citrate <-> Isocitrate  (cytosol)
   Genes: k141_114_55 or k141_114_56 or k141_114_98 or k141_42_106

9. Aconitase (half-reaction B, Isocitrate hydro-lyase) (ACONTb), EC 4.2.1.3
   Cis-Aconitate + H2O <-> Isocitrate  (cytosol)
   Genes: k141_114_55 or k141_114_98 or k141_42_106 or k141_53_22

10. Isocitrate dehydrogenase (NADP) (ICDHyr), EC 1.1.1.42
   Isocitrate + NADP+ <-> 2-Oxoglutarate + CO2 + NADPH  (cytosol)
   Genes: k141_132_147

11. 2-Oxogluterate dehydrogenase (AKGDH), EC 1.2.1.52, 1.2.4.2, 1.8.1.4, 2.3.1.61
   2-Oxoglutarate + CoA + NAD+ -> CO2 + NADH + Succinyl-CoA  (cytosol)
   Genes: (k141_114_96 and k141_157_82) or (k141_15_21 and k141_15_22) or (k141_114_96 and k141_15_21 and k141_15_22)

12. MNXR84838 (KGD2)
   2-Oxoglutarate + CoA + 2 Oxidized ferredoxin -> CO2 + 2 Reduced ferredoxin + H+ + Succinyl-CoA  (cytosol)
   Genes: k141_15_21

13. 2 oxoglutarate decarboxylase (OXGDC), EC 4.1.1.71
   2-Oxoglutarate + H+ -> CO2 + Succinic semialdehyde  (cytosol)
   Genes: k141_108_250 or k141_108_88 or k141_15_21

14. Aconitase (half-reaction A, Citrate hydro-lyase) (ACONTa), EC 4.2.1.3
   Citrate <-> Cis-Aconitate + H2O  (cytosol)
   Genes: k141_114_55 or k141_114_98 or k141_42_106 or k141_53_22

15. Citrate lyase (CITL), EC 4.1.3.6
   Citrate -> Acetate + Oxaloacetate  (cytosol)
   Genes: (k141_116_35 and k141_116_36) or (k141_116_35 and k141_116_36 and k141_116_37) or (k141_116_34 and k141_116_35 and k141_116_36 and k141_116_37)

16. Malate dehydrogenase (ubiquinone 8 as acceptor) (MDH2)
   L-Malate + Ubiquinone-8 -> Oxaloacetate + Ubiquinol-8  (cytosol)
   Genes: k141_108_34

17. Malate dehydrogenase (menaquinone 8 as acceptor) (MDH3)
   L-Malate + Menaquinone 8 -> Menaquinol 8 + Oxaloacetate  (cytosol)
   Genes: k141_108_34

18. Fumarate reductase (FRD2)
   Fumarate + Menaquinol 8 -> Menaquinone 8 + Succinate  (cytosol)
   Genes: k141_15_19 or (k141_15_19 and k141_15_20) or (k141_123_19 and k141_123_20 and k141_123_21 and k141_123_22) or (k141_15_17 and k141_15_18 and k141_15_19 and k141_15_20)

19. Succinate dehydrogenase (SUCD1), EC 1.3.5.1
   FADH2 + Fumarate -> FAD + Succinate  (cytosol)
   Genes: k141_123_72 or k141_52_8 or k141_57_73 or (k141_15_19 and k141_15_20) or (k141_123_19 and k141_123_21 and k141_123_22) or (k141_15_17 and k141_15_18 and k141_15_19 and k141_15_20)